The Consensus Genome-Scale Metabolic Model of Yeast (hongzhonglu/digital_cell_course): Arginine and proline metabolism
Organism: Saccharomyces cerevisiae S288C
26 reactions and 15 genes.

reaction | equation | compartment | EC | gene rule | PMID
r_0145: adenosylmethionine decarboxylase | H+ + S-adenosyl-L-methionine => CO2 + S-adenosylmethioninamine | cytoplasm | 4.1.1.50 | SPE2 | 3087344
r_1001: spermidine synthase | putrescine + S-adenosylmethioninamine => 5'-S-methyl-5'-thioadenosine + H+ + spermidine | cytoplasm | 2.5.1.16 | SPE3 | -
r_1002: spermine synthase | S-adenosylmethioninamine + spermidine => 5'-S-methyl-5'-thioadenosine + H+ + spermine | cytoplasm | 2.5.1.22 | SPE4 | -
r_0937: poylamine oxidase | H2O + oxygen + spermine => 3-aminopropanal + hydrogen peroxide + spermidine | cytoplasm | 1.5.3.17 | FMS1 | 12670477
r_2050: spermidine acetyltransferase | acetyl-CoA + spermidine => CoA + H+ + N(1)-acetylspermidine | cytoplasm | - | - | -
r_0929: polyamine oxidase | H2O + N(1)-acetylspermidine + oxygen => 3-aminopropanal + hydrogen peroxide + N-acetylputrescine | cytoplasm | 1.5.3.17 | FMS1 | 12670477
r_1739: diamine transaminase | acetyl-CoA + spermine => CoA + H+ + N(1)-acetylspermine | cytoplasm | - | PAA1 | -
r_0936: poylamine oxidase | H2O + N(1)-acetylspermine + oxygen => 3-aminopropanal + hydrogen peroxide + N(1)-acetylspermidine | cytoplasm | 1.5.3.17 | FMS1 | 12670477
r_0199: amidase | 4-guanidinobutanamide + H2O => 4-guanidinobutanoic acid + ammonium | cytoplasm | 6.3.5.7 | AMD2 or HER2 | -
r_0201: Aminobutyraldehyde dehydrogenase | 4-aminobutanal + H2O + NAD => gamma-aminobutyrate + 2 H+ + NADH | mitochondrion | 1.2.1.5 | ALD4 | -
r_0681: L-erythro-4-hydroxyglutamate:2-oxoglutarate aminotransferase | 2-oxoglutarate + erythro-4-hydroxy-L-glutamic acid => 4-hydroxy-2-oxoglutarate + L-glutamate | cytoplasm | 2.6.1.1 | AAT2 | -
r_0468: glutamate 5-kinase | ATP + L-glutamate => ADP + L-gamma-glutamyl phosphate | cytoplasm | 2.7.2.11 | PRO1 | -
r_0473: glutamate-5-semialdehyde dehydrogenase | H+ + L-gamma-glutamyl phosphate + NADPH => L-glutamic 5-semialdehyde + NADP(+) + phosphate | cytoplasm | 1.2.1.41 | PRO2 | -
r_1887: L-glutamate 5-semialdehyde dehydratase | L-glutamic 5-semialdehyde <=> 1-pyrroline-5-carboxylate + H+ + H2O | cytoplasm | - | - | -
r_0957: pyrroline-5-carboxylate reductase | 1-pyrroline-5-carboxylate + 2 H+ + NADPH => L-proline + NADP(+) | cytoplasm | 1.5.1.2 | PRO3 | -
r_4292: 4-Aminobutyraldehyde:NAD+ oxidoreductase | 4-aminobutanal + H2O + NADP(+) <=> gamma-aminobutyrate + 2 H+ + NADPH | cytoplasm | 1.2.1.3 | HFD1 | -
r_0682: L-erythro-4-hydroxyglutamate:2-oxoglutarate aminotransferase | 2-oxoglutarate + erythro-4-hydroxy-L-glutamic acid => 4-hydroxy-2-oxoglutarate + L-glutamate | mitochondrion | 2.6.1.1 | AAT1 | -
r_0683: L-erythro-4-hydroxyglutamate:2-oxoglutarate aminotransferase | 2-oxoglutarate + erythro-4-hydroxy-L-glutamic acid => 4-hydroxy-2-oxoglutarate + L-glutamate | peroxisome | 2.6.1.1 | AAT2 | -
r_0819: ornithine transaminase | 2-oxoglutarate + ornithine => L-glutamate + L-glutamic 5-semialdehyde | cytoplasm | 2.6.1.13 | CAR2 | -
r_1871: L-1-pyrroline-3-hydroxy-5-carboxylate spontaneous conversion to L-4-hydroxyglutamate semialdehyde | 1-pyrroline-3-hydroxy-5-carboxylic acid + H+ + H2O => L-4-hydroxyglutamic semialdehyde | mitochondrion | - | - | -
r_4293: 4-aminobutanal:NAD+ 1-oxidoreductase; 4-aminobutyraldehyde:NAD+ oxidoreductase | 4-aminobutanal + H2O + NAD => gamma-aminobutyrate + 2 H+ + NADH | cytoplasm | 1.2.1.3 | HFD1 | -
r_4302: N4-Acetylaminobutanal:NAD+ oxidoreductase | H2O + NAD + N4-Acetylaminobutanal <=> 2 H+ + NADH + 4-Acetamidobutanoate | cytoplasm | 1.2.1.3 | HFD1 | -
r_4363: R07420 | N-phosphocreatine => phosphate + creatinine | cytoplasm | - | - | -
r_4366: ATP:L-arginine Nomega-phosphotransferase | ADP + H+ + N(omega)-phospho-L-arginine <=> ATP + L-arginine | cytoplasm | 2.7.3.3 | - | -
r_0687: L-hydroxyproline reductase (NADP) | 1-pyrroline-3-hydroxy-5-carboxylic acid + 2 H+ + NADPH => NADP(+) + trans-4-hydroxy-L-proline | cytoplasm | 1.5.1.2 | PRO3 | -
r_4760: trans-4-hydroxy-L-proline dehydrogenase | NAD + trans-4-hydroxy-L-proline <=> 1-pyrroline-3-hydroxy-5-carboxylic acid + 2 H+ + NADH | cytoplasm | 1.5.1.2 | PRO3 | -

Genes: SPE2, AMD2, HER2, ALD4, PRO1, PRO2, AAT2, AAT1, PRO3, CAR2, FMS1, SPE3, SPE4, PAA1, HFD1